A KEGG organism pathway
Organism: Mesomycoplasma hyorhinis MCLD (Prokaryotes > Bacteria > Mycoplasmatota > Mesomycoplasma)
The steps and any description are KEGG's general ones. This genome's genes are matched to them by orthology.

Reactions:
* D-Tagatose 6-phosphate <=> D-Tagatose 1,6-bisphosphate. D-Tagatose 6-phosphate + ATP <=> D-Tagatose 1,6-bisphosphate + ADP (R03236, EC 2.7.1.11). Catalysed by 6-phosphofructokinase 1: SRH_03085.
* D-Tagatose 6-phosphate <=> D-Tagatose 1,6-bisphosphate. CTP + D-Tagatose 6-phosphate <=> CDP + D-Tagatose 1,6-bisphosphate (R03237, EC 2.7.1.11). Catalysed by 6-phosphofructokinase 1: SRH_03085.
* D-Tagatose 6-phosphate <=> D-Tagatose 1,6-bisphosphate. UTP + D-Tagatose 6-phosphate <=> UDP + D-Tagatose 1,6-bisphosphate (R03238, EC 2.7.1.11). Catalysed by 6-phosphofructokinase 1: SRH_03085.
* D-Tagatose 6-phosphate <=> D-Tagatose 1,6-bisphosphate. ITP + D-Tagatose 6-phosphate <=> IDP + D-Tagatose 1,6-bisphosphate (R03239, EC 2.7.1.11). Catalysed by 6-phosphofructokinase 1: SRH_03085.
* alpha-D-Glucose <=> alpha-D-Glucose 6-phosphate. ATP + alpha-D-Glucose <=> ADP + alpha-D-Glucose 6-phosphate (R01786, EC 2.7.1.2). Catalysed by glucokinase: SRH_01175.
* Sucrose => D-Glucose + D-Fructose. Sucrose + H2O <=> D-Fructose + D-Glucose (R00801, EC 3.2.1.10). Catalysed by oligo-1,6-glucosidase: SRH_01025.

The pathway described above: Galactose metabolism - Mesomycoplasma hyorhinis MCLD
KEGG pathway mhm00052
Class: Metabolism > Carbohydrate metabolism
